One subsystem of TBhypometabat3180Balanced (celawson87/reverseEcology), a genome-scale metabolic model of an organism or community that the file does not name: 7 reactions and 5 genes.

- ATP + dCMP <-> ADP + dCDP in the cytoplasm. ATP:CMP phosphotransferase (EC 2.7.4.14), encoded by kb|g.234898.CDS.752.
- ATP + NH3 + UTP <-> 2 H+ + Phosphate + ADP + CTP in the cytoplasm. UTP:ammonia ligase(ADP-forming) (EC 6.3.4.2), encoded by kb|g.234898.CDS.745.
- ATP + dTMP <-> ADP + dTDP in the cytoplasm. ATP:dTMP phosphotransferase (EC 2.7.4.12, 2.7.4.9), encoded by kb|g.234898.CDS.116 or kb|g.234898.CDS.141.
- ATP + CMP <-> ADP + CDP in the cytoplasm. ATP:CMP phosphotransferase (EC 2.7.4.14), encoded by kb|g.234898.CDS.752.
- H2O + ATP + UTP + L-Glutamine -> 2 H+ + Phosphate + ADP + CTP + L-Glutamate in the cytoplasm. UTP:ammonia ligase(ADP-forming) (EC 6.3.4.2), encoded by kb|g.234898.CDS.745.
- Cytidine + ITP <-> CMP + IDP in the cytoplasm. ITP:cytidine 5'-phosphotransferase (EC 2.7.1.48), encoded by kb|g.234898.CDS.752.
- H+ + Phosphate + Deoxyuridine <-> deoxyribose-1-phosphate + Uracil in the cytoplasm. deoxyuridine:orthophosphate 2-deoxy-D-ribosyltransferase (EC 2.4.2.1, 2.4.2.4, 2.4.2.23, 2.4.2.2), encoded by kb|g.234898.CDS.764.

Subsystem: pyrimidine conversions